Drug metabolism in Streptococcus pneumoniae JJA
Subsystem of AGORA2 Streptococcus pneumoniae JJA, a genome-scale metabolic model of Streptococcus pneumoniae JJA, version 2.01. It holds 5 reactions and 3 genes.

reaction | equation | compartment | EC | gene rule | PMID
Chloramphenicol Microbiota nitroreduction | Chloramphenicol + proton + Nicotinamide adenine dinucleotide phosphate - reduced <-> Water + Nicotinamide adenine dinucleotide phosphate + Nitrosochloramphenicol | cytosol | - | 488222.3.608.peg | -
Clonazepam Microbiota nitroreduction | Clonazepam + 3 proton + 3 Nicotinamide adenine dinucleotide phosphate - reduced <-> 7-Aminoclonazepam + 2 Water + 3 Nicotinamide adenine dinucleotide phosphate | cytosol | - | 488222.3.608.peg | -
Cytidine Deaminase (Gemcitabine) | Gemcitabine + Water + proton -> 2,2-Difluorodeoxyuridine + Ammonium | cytosol | - | 488222.3.829.peg | -
B-Galactosidase (Lactulose), Extracellular | Water + Lactulose -> D-Fructose + D-Galactose | extracellular space | - | 488222.3.635_8.peg | -
Nitrazepam Microbiota nitroreduction | 3 proton + 3 Nicotinamide adenine dinucleotide phosphate - reduced + Nitrazepam, Benzalin, Neozepam <-> 7-Amino Nitrozepam + 2 Water + 3 Nicotinamide adenine dinucleotide phosphate | cytosol | - | 488222.3.608.peg | -

Genes: 488222.3.608.peg, 488222.3.829.peg, 488222.3.635_8.peg